Pathway: Novobiocin biosynthesis - Mycolicibacterium neoaurum VKM Ac-1815D
KEGG pathway mne00401
Organism: Mycolicibacterium neoaurum VKM Ac-1815D (Prokaryotes > Bacteria > Actinomycetota > Mycolicibacterium)
The steps and any description are KEGG's general ones. This genome's genes are matched to them by orthology.
Class: Metabolism > Biosynthesis of other secondary metabolites

Reactions:
L-Tyrosine <=> 3-(4-Hydroxyphenyl)pyruvate. L-Tyrosine + 2-Oxoglutarate <=> 3-(4-Hydroxyphenyl)pyruvate + L-Glutamate (R00734, EC 2.6.1.9). Catalysed by histidinol-phosphate aminotransferase: D174_00230, D174_13910, D174_18205.
Prephenate => 3-(4-Hydroxyphenyl)pyruvate. Prephenate + NAD+ <=> 3-(4-Hydroxyphenyl)pyruvate + CO2 + NADH + H+ (R01728, EC 1.3.1.12). Catalysed by prephenate dehydrogenase: D174_00150.
